One subsystem of Pseudomonas fluorescens PfO-1 SEED model (ModelSEED/ProjectNotebooks), a genome-scale metabolic model of Pseudomonas fluorescens: 3 reactions and 3 genes.

- ATP + beta-D-Glucose ⇌ ADP + beta-D-Glucose 6-phosphate in the cytosol. ATP:D-glucose 6-phosphotransferase (EC 2.7.1.1), encoded by peg.5187.
- UTP + Glucose-1-phosphate ⇌ PPi + UDP-glucose in the cytosol. UTP:alpha-D-glucose-1-phosphate uridylyltransferase (EC 2.7.7.9), encoded by peg.2760 or peg.3368.
- ATP + D-Glucose ⇌ ADP + D-glucose-6-phosphate in the cytosol. ATP:D-glucose 6-phosphotransferase (EC 2.7.1.1), encoded by peg.5187.

Subsystem: Sucrose Metabolism